Lactobacillus parabuchneri strain FAM21823 (Tjmoutinho/Lactobacillus): Arginine and proline metabolism
Organism: Lentilactobacillus parabuchneri
22 reactions and 16 genes.
The model file names no subsystems; reactions are grouped by the subsystem or pathway that their identifiers have in BiGG, VMH, KEGG or MetaCyc, so a group may be only a fragment of its pathway.

1. Creatinine iminohydrolase (rxn02090_c), EC 3.5.4.1, 3.5.4.21
   H2O + H+ + Creatinine <=> NH3 + N-Methylhydantoin  (cytosol)
   Genes: 152331_._17_._peg_._126

2. 1-Pyrroline-4-hydroxy-2-carboxylate aminohydrolase (decyclizing) (rxn01635_c), EC 3.5.4.22
   NH3 + 2,5-Dioxopentanoate => H2O + H+ + 1-Pyrroline-4-hydroxy-2-carboxylate  (cytosol)
   Genes: 152331_._17_._peg_._128

3. gamma-glutamyl-gamma aminobutyric acid dehydrogenase (rxn05127_c), EC 1.2.1.-
   H2O + NADP + gamma-glutamyl-gamma-butyraldehyde => NADPH + 2 H+ + gamma-Glutamyl-GABA  (cytosol)
   Genes: 152331_._17_._peg_._1435

4. L-Arginine iminohydrolase (rxn00395_c), EC 3.5.3.6
   H2O + L-Arginine => NH3 + Citrulline  (cytosol)
   Genes: 152331_._17_._peg_._524 or 152331_._17_._peg_._524

5. N2-Acetyl-L-ornithine:2-oxoglutarate aminotransferase (rxn01637_c), EC 2.6.1.11
   2-Oxoglutarate + N-Acetylornithine <=> L-Glutamate + 2-Acetamido-5-oxopentanoate  (cytosol)
   Genes: 152331_._17_._peg_._1660

6. ATP:L-glutamate 5-phosphotransferase (rxn00179_c), EC 2.7.2.11
   ATP + L-Glutamate <=> ADP + L-Glutamyl 5-phosphate  (cytosol)
   Genes: 152331_._17_._peg_._1415

7. L-glutamate-5-semialdehyde:NADP+ 5-oxidoreductase (phosphorylating) (rxn02373_c), EC 1.2.1.41
   NADPH + H+ + L-Glutamyl 5-phosphate => NADP + Phosphate + L-Glutamate5-semialdehyde  (cytosol)
   Genes: 152331_._17_._peg_._1414

8. L-glutamate 5-semialdehyde dehydratase (spontaneous) (rxn02374_c)
   L-Glutamate5-semialdehyde => H2O + H+ + 1-Pyrroline-5-carboxylate  (cytosol)

9. L-Proline:NADP+ 5-oxidoreductase (rxn00931_c), EC 1.5.1.2
   NADP + L-Proline <=> NADPH + 2 H+ + 1-Pyrroline-5-carboxylate  (cytosol)
   Genes: 152331_._17_._peg_._1930

10. L-Proline:NAD+ 5-oxidoreductase (rxn00929_c), EC 1.5.1.2
   NAD + L-Proline <=> NADH + 2 H+ + 1-Pyrroline-5-carboxylate  (cytosol)
   Genes: 152331_._17_._peg_._1930

11. Acetyl-CoA:L-glutamate N-acetyltransferase (rxn00192_c), EC 2.3.1.1
   Acetyl-CoA + L-Glutamate => CoA + H+ + N-Acetyl-L-glutamate  (cytosol)
   Genes: 152331_._17_._peg_._1658

12. N2-Acetyl-L-ornithine:L-glutamate N-acetyltransferase (rxn01636_c), EC 2.3.1.35
   L-Glutamate + N-Acetylornithine <=> Ornithine + N-Acetyl-L-glutamate  (cytosol)
   Genes: 152331_._17_._peg_._1658

13. L-ornithine carboxy-lyase (putrescine-forming) (rxn00470_c), EC 4.1.1.17
   Ornithine + H+ => CO2 + Putrescine  (cytosol)
   Genes: 152331_._17_._peg_._1429

14. Carbamoyl-phosphate:L-ornithine carbamoyltransferase (rxn01019_c), EC 2.1.3.3
   Ornithine + Carbamoylphosphate => Phosphate + H+ + Citrulline  (cytosol)
   Genes: 152331_._17_._peg_._523

15. ATP:N-acetyl-L-glutamate 5-phosphotransferase (rxn01917_c), EC 2.7.2.8
   ATP + N-Acetyl-L-glutamate <=> ADP + n-acetylglutamyl-phosphate  (cytosol)
   Genes: 152331_._17_._peg_._1659 or 152331_._17_._peg_._1659

16. N-acetyl-L-glutamate-5-semialdehyde:NADP+ 5-oxidoreductase (phosphrylating) (rxn02465_c), EC 1.2.1.38
   NADPH + H+ + n-acetylglutamyl-phosphate => NADP + Phosphate + 2-Acetamido-5-oxopentanoate  (cytosol)
   Genes: 152331_._17_._peg_._1657

17. 4-Guanidinobutanamide amidohydrolase (rxn02275_c), EC 3.5.1.4
   H2O + 4-Guanidinobutanamide => NH3 + 4-Guanidinobutanoate  (cytosol)
   Genes: 152331_._17_._peg_._1207

18. 4-Guanidinobutanoate amidinohydrolase (rxn01462_c), EC 3.5.3.7
   H2O + 4-Guanidinobutanoate <=> Urea + GABA  (cytosol)
   Genes: 152331_._17_._peg_._1383

19. 4-aminobutanal:NAD+ 1-oxidoreductase (rxn01851_c), EC 1.2.1.-, 1.2.1.19, 1.2.1.3
   H2O + NAD + 4-Aminobutanal => NADH + 2 H+ + GABA  (cytosol)
   Genes: 152331_._17_._peg_._1435

20. rxn05126 (rxn05126_c), EC 1.2.1.-
   H2O + NAD + gamma-glutamyl-gamma-butyraldehyde => NADH + 2 H+ + gamma-Glutamyl-GABA  (cytosol)
   Genes: 152331_._17_._peg_._1435

21. N2-succinyl-L-arginine iminohydrolase (decarboxylating) (rxn02927_c), EC 2.6.1.69, 3.5.3.23
   2 H2O + 2 H+ + N2-Succinyl-L-arginine => CO2 + 2 NH3 + N2-Succinyl-L-ornithine  (cytosol)
   Genes: 152331_._17_._peg_._524

22. Agmatine iminohydrolase (rxn01029_c), EC 3.5.3.12
   H2O + Agmatine => NH3 + N-Carbamoylputrescine  (cytosol)
   Genes: 152331_._17_._peg_._667